AGORA 1.03 Enterobacteriaceae bacterium 9_2_54FAA: Glycerophospholipid metabolism (part 2 of 2)
Organism: Enterobacteriaceae bacterium 9_2_54FAA
231 reactions and 30 genes.

- Glycerol 3-phosphate + Nicotinamide adenine dinucleotide phosphate <-> Dihydroxyacetone phosphate + proton + Nicotinamide adenine dinucleotide phosphate - reduced in the cytosol. glycerol-3-phosphate dehydrogenase (NADP) (EC 1.1.1.94), encoded by 469613.3.peg.4088.
- Glycerol 3-phosphate + Ubiquinone-8 -> Dihydroxyacetone phosphate + Ubiquinol-8 in the cytosol. glycerol-3-phosphate dehydrogenase (ubiquinone-8), encoded by 469613.3.peg.3543 or 469613.3.peg.3903.
- Glycerol 3-phosphate + Menaquinone 8 -> Dihydroxyacetone phosphate + Menaquinol 8 in the cytosol. glycerol-3-phosphate dehydrogenase (menaquinone-8), encoded by 469613.3.peg.3543 or 469613.3.peg.3903.
- 2-Demethylmenaquinone 8 + Glycerol 3-phosphate -> 2-Demethylmenaquinol 8 + Dihydroxyacetone phosphate in the cytosol. glycerol-3-phosphate dehydrogenase (demethylmenaquinone-8) (EC 1.1.99.5), encoded by 469613.3.peg.3543 or 469613.3.peg.3903.
- Flavin adenine dinucleotide oxidized + Glycerol 3-phosphate -> Dihydroxyacetone phosphate + Flavin adenine dinucleotide reduced in the cytosol. glycerol 3 phosphate dehydrogenase FAD irreversible, encoded by 469613.3.peg.3543 or 469613.3.peg.3903.
- CDP-1,2-didodecanoylglycerol + Glycerol 3-phosphate -> CMP + proton + Phosphatidylglycerophosphate (didodecanoyl, n-C12:0) in the cytosol. Phosphatidylglycerol synthase (n-C12:0) (EC 2.7.8.5), encoded by 469613.3.peg.281 or 469613.3.peg.841.
- Water + Phosphatidylglycerophosphate (didodecanoyl, n-C12:0) -> Phosphatidylglycerol (didodecanoyl, n-C12:0) + hydrogenphosphate in the cytosol. phosphatidylglycerol phosphate phosphatase (n-C14:0) (EC 3.1.3.27), encoded by 469613.3.peg.1326 or 469613.3.peg.2494.
- Water + Phosphatidylglycerol (didodecanoyl, n-C12:0) -> 2-Acyl-sn-glycero-3-phosphoglycerol (n-C12:0) + laurate + proton in the cytosol. Phospholipase A1 (phosphatidylglycerol, n-C12:0), encoded by 469613.3.peg.4183.
- 2-Acyl-sn-glycero-3-phosphoglycerol (n-C12:0) + Water -> laurate + Glycerophosphoglycerol + proton in the cytosol. Lysophospholipase L2 (2-acylglycerophosphoglycerol, n-C12:0), encoded by 469613.3.peg.3771.
- Glycerophosphoglycerol + Water -> Glycerol 3-phosphate + Glycerol + proton in the cytosol. Glycerophosphodiester phosphodiesterase (Glycerophosphoglycerol) (EC 3.1.4.46), encoded by 469613.3.peg.3546 or 469613.3.peg.3910.
- CDP-1,2-ditetradecanoylglycerol + Glycerol 3-phosphate -> CMP + proton + Phosphatidylglycerophosphate (ditetradecanoyl, n-C14:0) in the cytosol. Phosphatidylglycerol synthase (n-C14:0), encoded by 469613.3.peg.281 or 469613.3.peg.841.
- Water + Phosphatidylglycerophosphate (ditetradecanoyl, n-C14:0) -> Phosphatidylglycerol (ditetradecanoyl, n-C14:0) + hydrogenphosphate in the cytosol. phosphatidylglycerol phosphate phosphatase (n-C14:0), encoded by 469613.3.peg.1326 or 469613.3.peg.2494.
- Water + Phosphatidylglycerol (ditetradecanoyl, n-C14:0) -> 2-Acyl-sn-glycero-3-phosphoglycerol (n-C14:0) + proton + tetradecanoate (n-C14:0) in the cytosol. Phospholipase A1 (phosphatidylglycerol, n-C14:0), encoded by 469613.3.peg.4183.
- 2-Acyl-sn-glycero-3-phosphoglycerol (n-C14:0) + Water -> Glycerophosphoglycerol + proton + tetradecanoate (n-C14:0) in the cytosol. Lysophospholipase L2 (2-acylglycerophosphoglycerol, n-C14:0), encoded by 469613.3.peg.3771.
- Water + Phosphatidylglycerol (ditetradecanoyl, n-C14:0) -> 1-Acyl-sn-glycero-3-phosphoglycerol (n-C14:0) + proton + tetradecanoate (n-C14:0) in the cytosol. Phospholipase A2 (phosphatidylglycerol, n-C14:0), encoded by 469613.3.peg.4183.
- 1-Acyl-sn-glycero-3-phosphoglycerol (n-C14:0) + Water -> Glycerophosphoglycerol + proton + tetradecanoate (n-C14:0) in the cytosol. Lysophospholipase L1 (2-acylglycerophosphoglycerol, n-C14:0), encoded by 469613.3.peg.3771.
- CDP-1,2-ditetradec-7-enoylglycerol + Glycerol 3-phosphate -> CMP + proton + Phosphatidylglycerophosphate (ditetradec-7-enoyl, n-C14:1) in the cytosol. Phosphatidylglycerol synthase (n-C14:1), encoded by 469613.3.peg.281 or 469613.3.peg.841.
- Water + Phosphatidylglycerophosphate (ditetradec-7-enoyl, n-C14:1) -> Phosphatidylglycerol (ditetradec-7-enoyl, n-C14:1) + hydrogenphosphate in the cytosol. phosphatidylglycerol phosphate phosphatase (n-C14:1), encoded by 469613.3.peg.1326 or 469613.3.peg.2494.
- Water + Phosphatidylglycerol (ditetradec-7-enoyl, n-C14:1) -> 2-Acyl-sn-glycero-3-phosphoglycerol (n-C14:1) + proton + tetradecenoate (n-C14:1) in the cytosol. Phospholipase A1 (phosphatidylglycerol, n-C14:1), encoded by 469613.3.peg.4183.
- 2-Acyl-sn-glycero-3-phosphoglycerol (n-C14:1) + Water -> Glycerophosphoglycerol + proton + tetradecenoate (n-C14:1) in the cytosol. Lysophospholipase L2 (2-acylglycerophosphoglycerol, n-C14:1), encoded by 469613.3.peg.3771.
- Water + Phosphatidylglycerol (ditetradec-7-enoyl, n-C14:1) -> 1-Acyl-sn-glycero-3-phosphoglycerol (n-C14:1) + proton + tetradecenoate (n-C14:1) in the cytosol. Phospholipase A2 (phosphatidylglycerol, n-C14:1), encoded by 469613.3.peg.4183.
- 1-Acyl-sn-glycero-3-phosphoglycerol (n-C14:1) + Water -> Glycerophosphoglycerol + proton + tetradecenoate (n-C14:1) in the cytosol. Lysophospholipase L1 (2-acylglycerophosphoglycerol, n-C14:1), encoded by 469613.3.peg.3771.
- CDP-1,2-dihexadecanoylglycerol + Glycerol 3-phosphate -> CMP + proton + Phosphatidylglycerophosphate (dihexadecanoyl, n-C16:0) in the cytosol. Phosphatidylglycerol synthase (n-C16:0) (EC 2.7.8.5), encoded by 469613.3.peg.281 or 469613.3.peg.841.
- Water + Phosphatidylglycerophosphate (dihexadecanoyl, n-C16:0) -> Phosphatidylglycerol (dihexadecanoyl, n-C16:0) + hydrogenphosphate in the cytosol. phosphatidylglycerol phosphate phosphatase (n-C16:0) (EC 3.1.3.27), encoded by 469613.3.peg.1326 or 469613.3.peg.2494.
- Water + Phosphatidylglycerol (dihexadecanoyl, n-C16:0) -> 2-Acyl-sn-glycero-3-phosphoglycerol (n-C16:0) + proton + Hexadecanoate (n-C16:0) in the cytosol. Phospholipase A1 (phosphatidylglycerol, n-C16:0), encoded by 469613.3.peg.4183.
- 2-Acyl-sn-glycero-3-phosphoglycerol (n-C16:0) + Water -> Glycerophosphoglycerol + proton + Hexadecanoate (n-C16:0) in the cytosol. Lysophospholipase L2 (2-acylglycerophosphoglycerol, n-C16:0), encoded by 469613.3.peg.3771.
- Water + Phosphatidylglycerol (dihexadecanoyl, n-C16:0) -> 1-Acyl-sn-glycero-3-phosphoglycerol (n-C16:0) + proton + Hexadecanoate (n-C16:0) in the cytosol. Phospholipase A2 (phosphatidylglycerol, n-C16:0), encoded by 469613.3.peg.4183.
- 1-Acyl-sn-glycero-3-phosphoglycerol (n-C16:0) + Water -> Glycerophosphoglycerol + proton + Hexadecanoate (n-C16:0) in the cytosol. Lysophospholipase L1 (2-acylglycerophosphoglycerol, n-C16:0), encoded by 469613.3.peg.3771.
- CDP-1,2-dihexadec-9-enoylglycerol + Glycerol 3-phosphate -> CMP + proton + Phosphatidylglycerophosphate (dihexadec-9-enoyl, n-C16:1) in the cytosol. Phosphatidylglycerol synthase (n-C16:1) (EC 2.7.8.5), encoded by 469613.3.peg.281 or 469613.3.peg.841.
- Water + Phosphatidylglycerophosphate (dihexadec-9-enoyl, n-C16:1) -> Phosphatidylglycerol (dihexadec-9-enoyl, n-C16:1) + hydrogenphosphate in the cytosol. phosphatidylglycerol phosphate phosphatase (n-C16:1) (EC 3.1.3.27), encoded by 469613.3.peg.1326 or 469613.3.peg.2494.
- Water + Phosphatidylglycerol (dihexadec-9-enoyl, n-C16:1) -> 2-Acyl-sn-glycero-3-phosphoglycerol (n-C16:1) + proton + Hexadecenoate (n-C16:1) in the cytosol. Phospholipase A1 (phosphatidylglycerol, n-C16:1), encoded by 469613.3.peg.4183.
- 2-Acyl-sn-glycero-3-phosphoglycerol (n-C16:1) + Water -> Glycerophosphoglycerol + proton + Hexadecenoate (n-C16:1) in the cytosol. Lysophospholipase L2 (2-acylglycerophosphoglycerol, n-C16:1), encoded by 469613.3.peg.3771.
- Water + Phosphatidylglycerol (dihexadec-9-enoyl, n-C16:1) -> 1-Acyl-sn-glycero-3-phosphoglycerol (n-C16:1) + proton + Hexadecenoate (n-C16:1) in the cytosol. Phospholipase A2 (phosphatidylglycerol, n-C16:1), encoded by 469613.3.peg.4183.
- 1-Acyl-sn-glycero-3-phosphoglycerol (n-C16:1) + Water -> Glycerophosphoglycerol + proton + Hexadecenoate (n-C16:1) in the cytosol. Lysophospholipase L1 (2-acylglycerophosphoglycerol, n-C16:1), encoded by 469613.3.peg.3771.
- CDP-1,2-dioctadecanoylglycerol + Glycerol 3-phosphate -> CMP + proton + Phosphatidylglycerophosphate (dioctadecanoyl, n-C18:0) in the cytosol. Phosphatidylglycerol synthase (n-C18:0) (EC 2.7.8.5), encoded by 469613.3.peg.281 or 469613.3.peg.841.
- Water + Phosphatidylglycerophosphate (dioctadecanoyl, n-C18:0) -> Phosphatidylglycerol (dioctadecanoyl, n-C18:0) + hydrogenphosphate in the cytosol. phosphatidylglycerol phosphate phosphatase (n-C18:0) (EC 3.1.3.27), encoded by 469613.3.peg.1326 or 469613.3.peg.2494.
- Water + Phosphatidylglycerol (dioctadecanoyl, n-C18:0) -> 2-Acyl-sn-glycero-3-phosphoglycerol (n-C18:0) + proton + octadecanoate (n-C18:0) in the cytosol. Phospholipase A1 (phosphatidylglycerol, n-C18:0), encoded by 469613.3.peg.4183.
- 2-Acyl-sn-glycero-3-phosphoglycerol (n-C18:0) + Water -> Glycerophosphoglycerol + proton + octadecanoate (n-C18:0) in the cytosol. Lysophospholipase L2 (2-acylglycerophosphoglycerol, n-C18:0), encoded by 469613.3.peg.3771.
- 2-Acyl-sn-glycero-3-phosphoethanolamine (n-C18:0) + proton + octadecanoate (n-C18:0) -> Water + phosphatidylethanolamine (dioctadecanoyl, n-C18:0) in the cytosol. Phospholipase A1 (phosphatidylethanolamine, n-C18:0), reversed, encoded by 469613.3.peg.4183.
- Water + phosphatidylethanolamine (dioctadecanoyl, n-C18:0) -> 1-Acyl-sn-glycero-3-phosphoethanolamine (n-C18:0) + proton + octadecanoate (n-C18:0) in the cytosol. Phospholipase A2 (phosphatidylethanolamine, n-C18:0), encoded by 469613.3.peg.4183.
- 1-Acyl-sn-glycero-3-phosphoethanolamine (n-C18:0) + Water -> sn-Glycero-3-phosphoethanolamine + proton + octadecanoate (n-C18:0) in the cytosol. Lysophospholipase L1 (2-acylglycerophosphoethanolamine, n-C18:0), encoded by 469613.3.peg.3771.
- sn-Glycero-3-phosphoethanolamine + Water -> Ethanolamine + Glycerol 3-phosphate + proton in the cytosol. Glycerophosphodiester phosphodiesterase (Glycerophosphoethanolamine) (EC 3.1.4.2, 3.1.4.46), encoded by 469613.3.peg.3546 or 469613.3.peg.3910.
- CDP-1,2-dioctadec-11-enoylglycerol + Glycerol 3-phosphate -> CMP + proton + Phosphatidylglycerophosphate (dioctadec-11-enoyl, n-C18:1) in the cytosol. Phosphatidylglycerol synthase (n-C18:1) (EC 2.7.8.5), encoded by 469613.3.peg.281 or 469613.3.peg.841.
- Water + Phosphatidylglycerophosphate (dioctadec-11-enoyl, n-C18:1) -> Phosphatidylglycerol (dioctadec-11-enoyl, n-C18:1) + hydrogenphosphate in the cytosol. phosphatidylglycerol phosphate phosphatase (n-C18:1) (EC 3.1.3.27), encoded by 469613.3.peg.1326 or 469613.3.peg.2494.
- Water + Phosphatidylglycerol (dioctadec-11-enoyl, n-C18:1) -> 2-Acyl-sn-glycero-3-phosphoglycerol (n-C18:1) + proton + octadecenoate (n-C18:1) in the cytosol. Phospholipase A1 (phosphatidylglycerol, n-C18:1), encoded by 469613.3.peg.4183.
- 2-Acyl-sn-glycero-3-phosphoglycerol (n-C18:1) + Water -> Glycerophosphoglycerol + proton + octadecenoate (n-C18:1) in the cytosol. Lysophospholipase L2 (2-acylglycerophosphoglycerol, n-C18:1), encoded by 469613.3.peg.3771.
- Water + Phosphatidylglycerol (dioctadec-11-enoyl, n-C18:1) -> 1-Acyl-sn-glycero-3-phosphoglycerol (n-C18:1) + proton + octadecenoate (n-C18:1) in the cytosol. Phospholipase A2 (phosphatidylglycerol, n-C18:1), encoded by 469613.3.peg.4183.
- 1-Acyl-sn-glycero-3-phosphoglycerol (n-C18:1) + Water -> Glycerophosphoglycerol + proton + octadecenoate (n-C18:1) in the cytosol. Lysophospholipase L1 (2-acylglycerophosphoglycerol, n-C18:1), encoded by 469613.3.peg.3771.
- Water + Phosphatidylglycerol (dioctadecanoyl, n-C18:0) -> 1-Acyl-sn-glycero-3-phosphoglycerol (n-C18:0) + proton + octadecanoate (n-C18:0) in the cytosol. Phospholipase A2 (phosphatidylglycerol, n-C18:0), encoded by 469613.3.peg.4183.
- 1-Acyl-sn-glycero-3-phosphoglycerol (n-C18:0) + Water -> Glycerophosphoglycerol + proton + octadecanoate (n-C18:0) in the cytosol. Lysophospholipase L1 (2-acylglycerophosphoglycerol, n-C18:0), encoded by 469613.3.peg.3771.
- Water + Phosphatidylglycerol (didodecanoyl, n-C12:0) -> 1-Acyl-sn-glycero-3-phosphoglycerol (n-C12:0) + laurate + proton in the cytosol. Phospholipase A2 (phosphatidylglycerol, n-C12:0), encoded by 469613.3.peg.4183.
- 1-Acyl-sn-glycero-3-phosphoglycerol (n-C12:0) + Water -> laurate + Glycerophosphoglycerol + proton in the cytosol. Lysophospholipase L1 (2-acylglycerophosphoglycerol, n-C12:0), encoded by 469613.3.peg.3771.
- CDP-1,2-dianteisopentadecanoylglycerol (12-methyl-tetradecanoyl, anteiso-C15) + L-serine -> CMP + proton + Phosphatidylserine (12-methyl-tetradecanoyl, anteiso-C15) in the cytosol. anteisopentadecanoyl-CDPdiacylglycerol-serine O-phosphatidyltransferase, encoded by 469613.3.peg.1763.
- proton + Phosphatidylserine (12-methyl-tetradecanoyl, anteiso-C15) -> carbon dioxide + Phosphatidylethanolamine (12-methyl-tetradecanoyl, anteiso-C15) in the cytosol. anteisopentadecanoyl-phosphatidylserine decarboxylase, encoded by 469613.3.peg.2876.
- Water + 1,2-dioctadec-11-enoyl-sn-glycerol 3-phosphate -> 1-octadec-11-enoyl-sn-glycerol 3-phosphate + proton + octadecenoate (n-C18:1) in the cytosol. Phospholipase A2 (phosphatidate, n-C18:1), encoded by 469613.3.peg.4183.
- 1-octadec-11-enoyl-sn-glycerol 3-phosphate + Water -> Glycerol 3-phosphate + proton + octadecenoate (n-C18:1) in the cytosol. Lysophospholipase L1 (2-acylglycerophosphotidate, n-C18:1), encoded by 469613.3.peg.3771.
- CDP-1,2-dioctadec-11-enoylglycerol + L-serine -> CMP + proton + phosphatidylserine (dioctadec-11-enoyl, n-C18:1) in the cytosol. Phosphatidylserine syntase (n-C18:1) (EC 2.7.8.8), encoded by 469613.3.peg.1763.
- proton + phosphatidylserine (dioctadec-11-enoyl, n-C18:1) -> carbon dioxide + phosphatidylethanolamine (dioctadec-11-enoyl, n-C18:1) in the cytosol. Phosphatidylserine decarboxylase (n-C18:1) (EC 4.1.1.65), encoded by 469613.3.peg.2876.
- Water + phosphatidylethanolamine (dioctadec-11-enoyl, n-C18:1) -> 2-Acyl-sn-glycero-3-phosphoethanolamine (n-C18:1) + proton + octadecenoate (n-C18:1) in the cytosol. Phospholipase A1 (phosphatidylethanolamine, n-C18:1), encoded by 469613.3.peg.4183.
- 2-Acyl-sn-glycero-3-phosphoethanolamine (n-C18:1) + Water -> sn-Glycero-3-phosphoethanolamine + proton + octadecenoate (n-C18:1) in the cytosol. Lysophospholipase L2 (2-acylglycerophosphoethanolamine, n-C18:1), encoded by 469613.3.peg.3771.
- Water + phosphatidylethanolamine (dioctadec-11-enoyl, n-C18:1) -> 1-Acyl-sn-glycero-3-phosphoethanolamine (n-C18:1) + proton + octadecenoate (n-C18:1) in the cytosol. Phospholipase A2 (phosphatidylethanolamine, n-C18:1), encoded by 469613.3.peg.4183.
- 1-Acyl-sn-glycero-3-phosphoethanolamine (n-C18:1) + Water -> sn-Glycero-3-phosphoethanolamine + proton + octadecenoate (n-C18:1) in the cytosol. Lysophospholipase L1 (2-acylglycerophosphoethanolamine, n-C18:1), encoded by 469613.3.peg.3771.
- Water + 1,2-dioctadecanoyl-sn-glycerol 3-phosphate -> 1-octadecanoyl-sn-glycerol 3-phosphate + proton + octadecanoate (n-C18:0) in the cytosol. Phospholipase A2 (phosphatidate, n-C18:0), encoded by 469613.3.peg.4183.
- 1-octadecanoyl-sn-glycerol 3-phosphate + Octadecanoyl-ACP (n-C18:0ACP) -> acyl carrier protein + 1,2-dioctadecanoyl-sn-glycerol 3-phosphate in the cytosol. 1-octadecanoyl-sn-glycerol 3-phosphate O-acyltransferase (n-C18:0) (EC 2.3.1.51), encoded by 469613.3.peg.2721 or 469613.3.peg.283.
- 1-octadecanoyl-sn-glycerol 3-phosphate + Water -> Glycerol 3-phosphate + proton + octadecanoate (n-C18:0) in the cytosol. Lysophospholipase L1 (2-acylglycerophosphotidate, n-C18:0), encoded by 469613.3.peg.3771.
- CDP-1,2-dioctadecanoylglycerol + L-serine -> CMP + proton + phosphatidylserine (dioctadecanoyl, n-C18:0) in the cytosol. Phosphatidylserine syntase (n-C18:0) (EC 2.7.8.8), encoded by 469613.3.peg.1763.
- proton + phosphatidylserine (dioctadecanoyl, n-C18:0) -> carbon dioxide + phosphatidylethanolamine (dioctadecanoyl, n-C18:0) in the cytosol. Phosphatidylserine decarboxylase (n-C18:0) (EC 4.1.1.65), encoded by 469613.3.peg.2876.
- Water + 1,2-dihexadec-9-enoyl-sn-glycerol 3-phosphate -> 1-hexadec-9-enoyl-sn-glycerol 3-phosphate + proton + Hexadecenoate (n-C16:1) in the cytosol. Phospholipase A2 (phosphatidate, n-C16:1), encoded by 469613.3.peg.4183.
- 1-hexadec-9-enoyl-sn-glycerol 3-phosphate + Water -> Glycerol 3-phosphate + proton + Hexadecenoate (n-C16:1) in the cytosol. Lysophospholipase L1 (2-acylglycerophosphotidate, n-C16:1), encoded by 469613.3.peg.3771.
- CDP-1,2-dihexadec-9-enoylglycerol + L-serine -> CMP + proton + phosphatidylserine (dihexadec-9-enoyl, n-C16:1) in the cytosol. Phosphatidylserine syntase (n-C16:1) (EC 2.7.8.8), encoded by 469613.3.peg.1763.
- proton + phosphatidylserine (dihexadec-9-enoyl, n-C16:1) -> carbon dioxide + phosphatidylethanolamine (dihexadec-9enoyl, n-C16:1) in the cytosol. Phosphatidylserine decarboxylase (n-C16:1) (EC 4.1.1.65), encoded by 469613.3.peg.2876.
- Water + phosphatidylethanolamine (dihexadec-9enoyl, n-C16:1) -> 2-Acyl-sn-glycero-3-phosphoethanolamine (n-C16:1) + proton + Hexadecenoate (n-C16:1) in the cytosol. Phospholipase A1 (phosphatidylethanolamine, n-C16:1), encoded by 469613.3.peg.4183.
- 2-Acyl-sn-glycero-3-phosphoethanolamine (n-C16:1) + Water -> sn-Glycero-3-phosphoethanolamine + proton + Hexadecenoate (n-C16:1) in the cytosol. Lysophospholipase L2 (2-acylglycerophosphoethanolamine, n-C16:1), encoded by 469613.3.peg.3771.
- Water + phosphatidylethanolamine (dihexadec-9enoyl, n-C16:1) -> 1-Acyl-sn-glycero-3-phosphoethanolamine (n-C16:1) + proton + Hexadecenoate (n-C16:1) in the cytosol. Phospholipase A2 (phosphatidylethanolamine, n-C16:1), encoded by 469613.3.peg.4183.
- 1-Acyl-sn-glycero-3-phosphoethanolamine (n-C16:1) + Water -> sn-Glycero-3-phosphoethanolamine + proton + Hexadecenoate (n-C16:1) in the cytosol. Lysophospholipase L1 (2-acylglycerophosphoethanolamine, n-C16:1), encoded by 469613.3.peg.3771.
- Water + 1,2-dihexadecanoyl-sn-glycerol 3-phosphate -> 1-hexadecanoyl-sn-glycerol 3-phosphate + proton + Hexadecanoate (n-C16:0) in the cytosol. Phospholipase A2 (phosphatidate, n-C16:0), encoded by 469613.3.peg.4183.
- 1-hexadecanoyl-sn-glycerol 3-phosphate + Palmitoyl-ACP (n-C16:0ACP) -> acyl carrier protein + 1,2-dihexadecanoyl-sn-glycerol 3-phosphate in the cytosol. 1-hexadecanoyl-sn-glycerol 3-phosphate O-acyltransferase (n-C16:0) (EC 2.3.1.51), encoded by 469613.3.peg.2721 or 469613.3.peg.283.
- 1-hexadecanoyl-sn-glycerol 3-phosphate + Water -> Glycerol 3-phosphate + proton + Hexadecanoate (n-C16:0) in the cytosol. Lysophospholipase L1 (2-acylglycerophosphotidate, n-C16:0), encoded by 469613.3.peg.3771.
- CDP-1,2-dihexadecanoylglycerol + L-serine -> CMP + proton + phosphatidylserine (dihexadecanoyl, n-C16:0) in the cytosol. Phosphatidylserine syntase (n-C16:0) (EC 2.7.8.8), encoded by 469613.3.peg.1763.
- proton + phosphatidylserine (dihexadecanoyl, n-C16:0) -> carbon dioxide + phosphatidylethanolamine (dihexadecanoyl, n-C16:0) in the cytosol. Phosphatidylserine decarboxylase (n-C16:0) (EC 4.1.1.65), encoded by 469613.3.peg.2876.
- Water + phosphatidylethanolamine (dihexadecanoyl, n-C16:0) -> 2-Acyl-sn-glycero-3-phosphoethanolamine (n-C16:0) + proton + Hexadecanoate (n-C16:0) in the cytosol. Phospholipase A1 (phosphatidylethanolamine, n-C16:0) (EC 3.1.1.32), encoded by 469613.3.peg.4183.
- 2-Acyl-sn-glycero-3-phosphoethanolamine (n-C16:0) + Water -> sn-Glycero-3-phosphoethanolamine + proton + Hexadecanoate (n-C16:0) in the cytosol. Lysophospholipase L2 (2-acylglycerophosphoethanolamine, n-C16:0) (EC 3.1.1.5), encoded by 469613.3.peg.3771.
- Water + phosphatidylethanolamine (dihexadecanoyl, n-C16:0) -> 1-Acyl-sn-glycero-3-phosphoethanolamine (n-C16:0) + proton + Hexadecanoate (n-C16:0) in the cytosol. Phospholipase A2 (phosphatidylethanolamine, n-C16:0), encoded by 469613.3.peg.4183.
- 1-Acyl-sn-glycero-3-phosphoethanolamine (n-C16:0) + Water -> sn-Glycero-3-phosphoethanolamine + proton + Hexadecanoate (n-C16:0) in the cytosol. Lysophospholipase L1 (2-acylglycerophosphoethanolamine, n-C16:0), encoded by 469613.3.peg.3771.
- Water + 1,2-ditetradec-7-enoyl-sn-glycerol 3-phosphate -> 1-tetradec-7-enoyl-sn-glycerol 3-phosphate + proton + tetradecenoate (n-C14:1) in the cytosol. Phospholipase A2 (phosphatidate, n-C14:1), encoded by 469613.3.peg.4183.
- 1-tetradec-7-enoyl-sn-glycerol 3-phosphate + Water -> Glycerol 3-phosphate + proton + tetradecenoate (n-C14:1) in the cytosol. Lysophospholipase L1 (2-acylglycerophosphotidate, n-C14:1), encoded by 469613.3.peg.3771.
- CDP-1,2-ditetradec-7-enoylglycerol + L-serine -> CMP + proton + phosphatidylserine (ditetradec-7-enoyl, n-C14:1) in the cytosol. Phosphatidylserine syntase (n-C14:1), encoded by 469613.3.peg.1763.
- proton + phosphatidylserine (ditetradec-7-enoyl, n-C14:1) -> carbon dioxide + phosphatidylethanolamine (ditetradec-7-enoyl, n-C14:1) in the cytosol. Phosphatidylserine decarboxylase (n-C14:1), encoded by 469613.3.peg.2876.
- Water + phosphatidylethanolamine (ditetradec-7-enoyl, n-C14:1) -> 2-Acyl-sn-glycero-3-phosphoethanolamine (n-C14:1) + proton + tetradecenoate (n-C14:1) in the cytosol. Phospholipase A1 (phosphatidylethanolamine, n-C14:1), encoded by 469613.3.peg.4183.
- 2-Acyl-sn-glycero-3-phosphoethanolamine (n-C14:1) + Water -> sn-Glycero-3-phosphoethanolamine + proton + tetradecenoate (n-C14:1) in the cytosol. Lysophospholipase L2 (2-acylglycerophosphoethanolamine, n-C14:1), encoded by 469613.3.peg.3771.
- Water + phosphatidylethanolamine (ditetradec-7-enoyl, n-C14:1) -> 1-Acyl-sn-glycero-3-phosphoethanolamine (n-C14:1) + proton + tetradecenoate (n-C14:1) in the cytosol. Phospholipase A2 (phosphatidylethanolamine, n-C14:1), encoded by 469613.3.peg.4183.
- 1-Acyl-sn-glycero-3-phosphoethanolamine (n-C14:1) + Water -> sn-Glycero-3-phosphoethanolamine + proton + tetradecenoate (n-C14:1) in the cytosol. Lysophospholipase L1 (2-acylglycerophosphoethanolamine, n-C14:1), encoded by 469613.3.peg.3771.
- Water + 1,2-didodecanoyl-sn-glycerol 3-phosphate -> 1-acyl-sn-glycerol 3-phosphate(2-) + laurate + proton in the cytosol. Phospholipase A2 (phosphatidate, n-C12:0), encoded by 469613.3.peg.4183.
- 1-acyl-sn-glycerol 3-phosphate(2-) + Water -> laurate + Glycerol 3-phosphate + proton in the cytosol. Lysophospholipase L1 (2-acylglycerophosphotidate, n-C12:0), encoded by 469613.3.peg.3771.
- CDP-1,2-didodecanoylglycerol + L-serine -> CMP + proton + phosphatidylserine (didodecanoyl, n-C12:0) in the cytosol. Phosphatidylserine syntase (n-C12:0) (EC 2.7.8.8), encoded by 469613.3.peg.1763.
- proton + phosphatidylserine (didodecanoyl, n-C12:0) -> carbon dioxide + phosphatidylethanolamine (didodecanoyl, n-C12:0) in the cytosol. Phosphatidylserine decarboxylase (n-C12:0) (EC 4.1.1.65), encoded by 469613.3.peg.2876.
- Water + phosphatidylethanolamine (didodecanoyl, n-C12:0) -> 2-Acyl-sn-glycero-3-phosphoethanolamine (n-C12:0) + laurate + proton in the cytosol. Phospholipase A1 (phosphatidylethanolamine, n-C12:0), encoded by 469613.3.peg.4183.
- 2-Acyl-sn-glycero-3-phosphoethanolamine (n-C12:0) + Water -> laurate + sn-Glycero-3-phosphoethanolamine + proton in the cytosol. Lysophospholipase L2 (2-acylglycerophosphoethanolamine, n-C12:0), encoded by 469613.3.peg.3771.
- Water + phosphatidylethanolamine (didodecanoyl, n-C12:0) -> 1-Acyl-sn-glycero-3-phosphoethanolamine (n-C12:0) + laurate + proton in the cytosol. Phospholipase A2 (phosphatidylethanolamine, n-C12:0), encoded by 469613.3.peg.4183.
- 1-Acyl-sn-glycero-3-phosphoethanolamine (n-C12:0) + Water -> laurate + sn-Glycero-3-phosphoethanolamine + proton in the cytosol. Lysophospholipase L1 (2-acylglycerophosphoethanolamine, n-C12:0), encoded by 469613.3.peg.3771.
- CDP-1,2-ditetradecanoylglycerol + L-serine -> CMP + proton + phosphatidylserine (ditetradecanoyl, n-C14:0) in the cytosol. Phosphatidylserine syntase (n-C14:0), encoded by 469613.3.peg.1763.
- proton + phosphatidylserine (ditetradecanoyl, n-C14:0) -> carbon dioxide + phosphatidylethanolamine (ditetradecanoyl, n-C14:0) in the cytosol. Phosphatidylserine decarboxylase (n-C14:0), encoded by 469613.3.peg.2876.
- Water + phosphatidylethanolamine (ditetradecanoyl, n-C14:0) -> 2-Acyl-sn-glycero-3-phosphoethanolamine (n-C14:0) + proton + tetradecanoate (n-C14:0) in the cytosol. Phospholipase A1 (phosphatidylethanolamine, n-C14:0), encoded by 469613.3.peg.4183.
- 2-Acyl-sn-glycero-3-phosphoethanolamine (n-C14:0) + Water -> sn-Glycero-3-phosphoethanolamine + proton + tetradecanoate (n-C14:0) in the cytosol. Lysophospholipase L2 (2-acylglycerophosphoethanolamine, n-C14:0), encoded by 469613.3.peg.3771.
- Water + phosphatidylethanolamine (ditetradecanoyl, n-C14:0) -> 1-Acyl-sn-glycero-3-phosphoethanolamine (n-C14:0) + proton + tetradecanoate (n-C14:0) in the cytosol. Phospholipase A2 (phosphatidylethanolamine, n-C14:0), encoded by 469613.3.peg.4183.
- 1-Acyl-sn-glycero-3-phosphoethanolamine (n-C14:0) + Water -> sn-Glycero-3-phosphoethanolamine + proton + tetradecanoate (n-C14:0) in the cytosol. Lysophospholipase L1 (2-acylglycerophosphoethanolamine, n-C14:0), encoded by 469613.3.peg.3771.
- 1,2-Diacyl-sn-glycerol (didodecanoyl, n-C12:0) + ATP -> ADP + proton + 1,2-didodecanoyl-sn-glycerol 3-phosphate in the cytosol. diacylglycerol kinase (n-C12:0), encoded by 469613.3.peg.2742.
- 1,2-Diacyl-sn-glycerol (ditetradecanoyl, n-C14:0) + ATP -> ADP + proton + 1,2-ditetradecanoyl-sn-glycerol 3-phosphate in the cytosol. diacylglycerol kinase (n-C14:0), encoded by 469613.3.peg.2742.
- 1,2-Diacyl-sn-glycerol (ditetradec-7-enoyl, n-C14:1) + ATP -> ADP + proton + 1,2-ditetradec-7-enoyl-sn-glycerol 3-phosphate in the cytosol. diacylglycerol kinase (n-C14:1), encoded by 469613.3.peg.2742.
- 1,2-Diacyl-sn-glycerol (dihexadecanoyl, n-C16:0) + ATP -> ADP + proton + 1,2-dihexadecanoyl-sn-glycerol 3-phosphate in the cytosol. diacylglycerol kinase (n-C16:0) (EC 2.7.1.107), encoded by 469613.3.peg.2742.
- 1,2-Diacyl-sn-glycerol (dihexadec-9-enoyl, n-C16:1) + ATP -> ADP + proton + 1,2-dihexadec-9-enoyl-sn-glycerol 3-phosphate in the cytosol. diacylglycerol kinase (n-C16:1), encoded by 469613.3.peg.2742.
- 1,2-Diacyl-sn-glycerol (dioctadecanoyl, n-C18:0) + ATP -> ADP + proton + 1,2-dioctadecanoyl-sn-glycerol 3-phosphate in the cytosol. diacylglycerol kinase (n-C18:0), encoded by 469613.3.peg.2742.
- 1,2-Diacyl-sn-glycerol (dioctadec-11-enoyl, n-C18:1) + ATP -> ADP + proton + 1,2-dioctadec-11-enoyl-sn-glycerol 3-phosphate in the cytosol. diacylglycerol kinase (n-C18:1), encoded by 469613.3.peg.2742.
- sn-Glycero-3-phosphocholine + Water -> Choline + Glycerol 3-phosphate + proton in the cytosol. Glycerophosphodiester Phosphodiesterase (Glycerophosphocholine) (EC 3.1.4.2, 3.1.4.46), encoded by 469613.3.peg.3546 or 469613.3.peg.3910.
- 1,2-Dianteisoheptadecanoyl-sn-glycerol + ATP -> ADP + proton + 1,2-dianteisoheptadecanoyl-sn-glycerol 3-phosphate (14-methyl-hexadecanoyl, anteiso-C17) in the cytosol. anteisoheptadecanoyl-Diacylglycerol kinase, encoded by 469613.3.peg.2742.
- 1,2-Dianteisopentadecanoyl-sn-glycerol + ATP -> ADP + proton + 1,2-dianteisopentadecanoyl-sn-glycerol 3-phosphate (12-methyl-tetradecanoyl, anteiso-C15) in the cytosol. anteisopentadecanoyl-Diacylglycerol kinase, encoded by 469613.3.peg.2742.
- 1,2-Diisoheptadecanoyl-sn-glycerol + ATP -> ADP + proton + 1,2-diisoheptadecanoyl-sn-glycerol 3-phosphate (15-methyl-hexadecanoyl, iso-C17) in the cytosol. isoheptadecanoyl-Diacylglycerol kinase, encoded by 469613.3.peg.2742.
- 1,2-Diisohexadecanoyl-sn-glycerol + ATP -> ADP + proton + 1,2-diisohexadecanoyl-sn-glycerol 3-phosphate (14-methyl-pentadecanoyl, iso-C16) in the cytosol. isohexadecanoyl-Diacylglycerol kinase, encoded by 469613.3.peg.2742.
- 1,2-Diisopentadecanoyl-sn-glycerol + ATP -> ADP + proton + 1,2-diisopentadecanoyl-sn-glycerol 3-phosphate (13-methyl-tetradecanoyl, iso-C15) in the cytosol. isopentadecanoyl-Diacylglycerol kinase, encoded by 469613.3.peg.2742.
- 1,2-Diisotetradecanoyl-sn-glycerol + ATP -> ADP + proton + 1,2-diisotetradecanoyl-sn-glycerol 3-phosphate (12-methyl-tridecanoyl, iso-C14) in the cytosol. isotetradecanoyl-Diacylglycerol kinase, encoded by 469613.3.peg.2742.
- 2-Acyl-sn-glycero-3-phosphoethanolamine (n-C18:0) + Water -> sn-Glycero-3-phosphoethanolamine + proton + octadecanoate (n-C18:0) in the cytosol. Lysophospholipase L2 (2-acylglycerophosphoethanolamine, n-C18:0) (EC 3.1.1.5), encoded by 469613.3.peg.3771.